One subsystem of Lactobacillus plantarum strain FlyG8.1.2 (Tjmoutinho/Lactobacillus), a genome-scale metabolic model of Lactiplantibacillus plantarum: 14 reactions and 21 genes.
The model file names no subsystems; reactions are grouped by the subsystem or pathway that their identifiers have in BiGG, VMH, KEGG or MetaCyc, so a group may be only a fragment of its pathway.

reaction | equation | compartment | EC | gene rule | PMID
Succinate-semialdehyde:NADP+ oxidoreductase | H2O + NADP + 4-Oxobutanoate => NADPH + Succinate + 2 H+ | cytosol | 1.2.1.16, 1.2.1.79 | 1590_._605_._peg_._621 | -
N-Acetyl-L-aspartate amidohydrolase | H2O + N-Acetyl-L-aspartate <=> Acetate + L-Aspartate | cytosol | 3.5.1.15 | 1590_._605_._peg_._2101 | -
L-aspartate:L-glutamine amido-ligase (AMP-forming) | H2O + ATP + L-Aspartate + L-Glutamine => PPi + AMP + L-Glutamate + 2 H+ + L-Asparagine | cytosol | 6.3.5.4 | 1590_._605_._peg_._3288 or 1590_._605_._peg_._615 | -
L-Glutamate:ammonia ligase (ADP-forming) | ATP + NH3 + L-Glutamate => ADP + Phosphate + L-Glutamine + H+ | cytosol | 6.3.1.2 | 1590_._605_._peg_._19 or 1590_._605_._peg_._20 | -
L-Glutamate:NADP+ oxidoreductase (deaminating) | H2O + NADP + L-Glutamate <=> NADPH + NH3 + 2-Oxoglutarate + H+ | cytosol | 1.4.1.3, 1.4.1.4 | 1590_._605_._peg_._2281 | -
L-Aspartate:2-oxoglutarate aminotransferase | 2-Oxoglutarate + L-Aspartate <=> L-Glutamate + Oxaloacetate | cytosol | 2.6.1.1 | 1590_._605_._peg_._171 or 1590_._605_._peg_._2067 or 1590_._605_._peg_._2851 or 1590_._605_._peg_._2852 or 1590_._605_._peg_._3183 or 1590_._605_._peg_._804 or 1590_._605_._peg_._806 | -
L-glutamate 1-carboxy-lyase (4-aminobutanoate-forming) | L-Glutamate + H+ => CO2 + GABA | cytosol | 4.1.1.15 | 1590_._605_._peg_._1147 | -
L-Asparagine amidohydrolase | H2O + L-Asparagine => NH3 + L-Aspartate | cytosol | 3.5.1.1, 3.5.1.38 | 1590_._605_._peg_._2901 | -
L-Aspartate:ammonia ligase (AMP-forming) | ATP + NH3 + L-Aspartate => PPi + AMP + 2 H+ + L-Asparagine | cytosol | 6.3.1.1, 6.3.5.4 | 1590_._605_._peg_._3267 | -
L-Citrulline:L-aspartate ligase (AMP-forming) | ATP + L-Aspartate + Citrulline <=> PPi + AMP + 2 H+ + L-Argininosuccinate | cytosol | 6.3.4.5 | 1590_._605_._peg_._3350 | -
2-(Nomega-L-arginino)succinate arginine-lyase (fumarate-forming) | L-Argininosuccinate <=> L-Arginine + Fumarate | cytosol | 4.3.2.1 | 1590_._605_._peg_._3349 | -
L-Aspartate ammonia-lyase | L-Aspartate <=> NH3 + Fumarate | cytosol | 3.5.1.38, 4.3.1.1 | 1590_._605_._peg_._2399 | -
Succinate-semialdehyde:NAD+ oxidoreductase | H2O + NAD + 4-Oxobutanoate => NADH + Succinate + 2 H+ | cytosol | 1.2.1.16, 1.2.1.24 | 1590_._605_._peg_._621 | -
Carbon-dioxide:ammonia ligase (ADP-forming,carbamate-phosphorylating) | H2O + 2 ATP + CO2 + NH3 <=> 2 ADP + Phosphate + 3 H+ + Carbamoylphosphate | cytosol | 6.3.4.16, 6.3.4.16- | 1590_._605_._peg_._2024 | -

Subsystem: Alanine, aspartate and glutamate metabolism